Cardiolipin Biosynthesis CL(i-15:0/i-15:0/18:2(9Z,11Z)/a-25:0) (SMP0435749)

Organism: Homo sapiens
Category: Metabolite Pathway / Metabolic

Reactions among these elements:
1. Dihydroxyacetone phosphate + NADH => Glycerol 3-phosphate + NAD; catalyst: Glycerol-3-phosphate dehydrogenase [NAD(+)], cytoplasmic (GPD1)
2. Isopentadecanoyl-CoA + Glycerol 3-phosphate => Coenzyme A + LysoPA(i-15:0/0:0); catalyst: Glycerol-3-phosphate acyltransferase

Proteins:
Glycerol-3-phosphate dehydrogenase [NAD(+)], cytoplasmic (GPD1, P21695); 1-Acyl-sn-glycerol-3-phosphate acyltransferase epsilon (AGPAT5, Q9NUQ2); Phosphatidate cytidylyltransferase 2 (CDS2, O95674); CDP-diacylglycerol--glycerol-3-phosphate 3-phosphatidyltransferase, mitochondrial (PGS1, Q32NB8); Phosphatidylglycerophosphatase and protein-tyrosine phosphatase 1 (PTPMT1, Q8WUK0); Cardiolipin synthase (CRLS1, Q9UJA2)

Metabolites:
CDP-DG(18:2(9Z,11Z)/a-25:0); CDP-DG(i-15:0/i-15:0); Cytidine monophosphate; Cytidine triphosphate; Dihydroxyacetone phosphate; Glycerol 3-phosphate; Isopentadecanoyl-CoA; LysoPA(i-15:0/0:0); NAD; NADH; PA(i-15:0/i-15:0); PG(16:0/16:0)

Description:
Cardiolipin (CL) is an important component of the inner mitochondrial membrane where it constitutes about 20% of the total lipid composition. It is essential for the optimal function of numerous enzymes that are involved in mitochondrial energy metabolism (Wikipedia). Cardiolipin biosynthesis occurs mainly in the mitochondria, but there also exists an alternative synthesis route for CDP-diacylglycerol that takes place in the endoplasmic reticulum. This second route may supplement this pathway. All membrane-localized enzymes are coloured dark green in the image. First, dihydroxyacetone phosphate (or glycerone phosphate) from glycolysis is used by the cytosolic enzyme glycerol-3-phosphate dehydrogenase [NAD(+)] to synthesize sn-glycerol 3-phosphate. Second, the mitochondrial outer membrane enzyme glycerol-3-phosphate acyltransferase esterifies an acyl-group to the sn-1 position of sn-glycerol 3-phosphate to form 1-acyl-sn-glycerol 3-phosphate (lysophosphatidic acid or LPA). Third, the enzyme 1-acyl-sn-glycerol-3-phosphate acyltransferase converts LPA into phosphatidic acid (PA or 1,2-diacyl-sn-glycerol 3-phosphate) by esterifying an acyl-group to the sn-2 position of the glycerol backbone. PA is then transferred to the inner mitochondrial membrane to continue cardiolipin synthesis. Fourth, magnesium-dependent phosphatidate cytidylyltransferase catalyzes the conversion of PA into CDP-diacylglycerol. Fifth, CDP-diacylglycerol--glycerol-3-phosphate 3-phosphatidyltransferase synthesizes phosphatidylglycerophosphate (PGP). Sixth, phosphatidylglycerophosphatase and protein-tyrosine phosphatase dephosphorylates PGP to form phosphatidylglycerol (PG). Last, cardiolipin synthase catalyzes the synthesis of cardiolipin by transferring a phosphatidyl group from a second CDP-diacylglycerol to PG. It requires a divalent metal cation cofactor.

References:
PMID 16678169, PMID 21173190, PMID 22409430, PMID 18238778, PMID 24549054, PMID 7772607, PMID 14702039, PMID 17974005